superpathway of 5-aminoimidazole ribonucleotide biosynthesis in an organism or community that the file does not name
Subsystem of output_orthofinder_from_HS (PaulineGHG/aucomana), a genome-scale metabolic model of an organism or community that the file does not name. It holds 5 reactions and 5 genes.

1. phosphoribosylamine--glycine ligase (GLYRIBONUCSYN-RXN)
   glycine + 5-phospho-β-D-ribosylamine + ATP → H+ + ADP + phosphate + N1-(5-phospho-β-D-ribosyl)glycinamide  (cytosol)
   Genes: EC042_4372

2. phosphoribosylglycinamide formyltransferase 2 (GARTRANSFORMYL2-RXN)
   N1-(5-phospho-β-D-ribosyl)glycinamide + formate + ATP → H+ + N2-formyl-N1-(5-phospho-β-D-ribosyl)glycinamide + ADP + phosphate  (cytosol)
   Genes: EC042_2016

3. phosphoribosylformylglycinamidine synthase (FGAMSYN-RXN)
   ATP + L-glutamine + N2-formyl-N1-(5-phospho-β-D-ribosyl)glycinamide + H2O → H+ + L-glutamate + ADP + phosphate + 2-(formamido)-N1-(5-phospho-β-D-ribosyl)acetamidine  (cytosol)
   Genes: EC042_2761

4. phosphoribosylformylglycinamidine cyclo-ligase (AIRS-RXN)
   ATP + 2-(formamido)-N1-(5-phospho-β-D-ribosyl)acetamidine → H+ + ADP + phosphate + 5-amino-1-(5-phospho-β-D-ribosyl)imidazole  (cytosol)
   Genes: EC042_2700

5. amidophosphoribosyltransferase (PRPPAMIDOTRANS-RXN)
   5-phospho-β-D-ribosylamine + L-glutamate + diphosphate ⇌ 5-phospho-α-D-ribose 1-diphosphate + L-glutamine + H2O  (cytosol)
   Genes: EC042_2553